Alanine, aspartate and glutamate metabolism in Pseudomonas putida HB3267
Subsystem of Path2Models BMID000000142184, a genome-scale metabolic model of Pseudomonas putida HB3267. It holds 29 reactions and 33 genes.
The model assigns no subsystems; reactions are grouped by the KEGG pathway of their KEGG reaction, so a group may be only a fragment of its pathway. Arrows are two-way because the pipeline did not curate directions.

reaction | equation | compartment | EC | gene rule | PMID
MNXR55597_i: 5-phosphoribosylamine:diphosphate phospho-alpha-D-ribosyltransferase (glutamate-amidating) | H2O + L-glutamine zwitterion + 5-phosphoribosyl diphosphate <=> diphosphate(3-) + 5-phosphonato-D-ribosylaminium(1-) + L-glutamate | intracellular | 2.4.2.14 | B479_07675 | -
MNXR33037_i: hydrogen-carbonate:L-glutamine amido-ligase (ADP-forming, carbamate-phosphorylating) | H2O + 2 ATP + L-glutamine zwitterion + bicarbonate <=> 2 H(+) + carbamoyl phosphate(2-) + 2 ADP + L-glutamate + phosphate | intracellular | 6.3.5.5 | B479_22960 or B479_22965 | -
MNXR856_i: carbamoyl-phosphate:L-aspartate carbamoyltransferase | H(+) + N-carbamoyl-L-aspartate(2-) + phosphate <=> carbamoyl phosphate(2-) + L-aspartate(1-) | intracellular | 2.1.3.2 | B479_24455 | -
MNXR54990_i: IMP:L-aspartate ligase (GDP-forming) | H(+) + IMP(2-) + L-aspartate(1-) + GTP <=> 2 H(+) + GDP(2-) + N(6)-(1,2-dicarboxylatoethyl)-AMP(4-) + phosphate | intracellular | 6.3.4.4 | B479_23910 | -
MNXR514_i: N6-(1,2-dicarboxyethyl)AMP AMP-lyase (fumarate-forming) | AMP + fumarate(2-) <=> N(6)-(1,2-dicarboxylatoethyl)-AMP(4-) | intracellular | 4.3.2.2 | B479_17045 | -
MNXR33036_i: L-aspartate:L-glutamine amido-ligase (AMP-forming) | H2O + ATP + L-glutamine zwitterion + L-aspartate(1-) <=> H(+) + diphosphate(3-) + AMP + L-asparagine zwitterion + L-glutamate | intracellular | 6.3.5.4 | B479_06750 or B479_02965 or B479_09975 or B479_20540 or B479_17140 or B479_24845 or B479_24850 | -
MNXR842_i: L-Asparagine amidohydrolase | NH4(+) + L-aspartate(1-) <=> L-asparagine zwitterion + H2O | intracellular | 3.5.1.1, 3.5.1.38, 3.5.5.4 | B479_02965 or B479_20540 or B479_09975 or B479_06750 | -
MNXR844_i: L-aspartate:ammonia ligase (AMP-forming) | H(+) + diphosphate(3-) + AMP + L-asparagine zwitterion <=> NH4(+) + ATP + L-aspartate(1-) | intracellular | 6.3.1.1, 6.3.5.4 | B479_02965 or B479_06750 or B479_09975 or B479_20540 | -
MNXR863_i: L-Aspartic acid:oxygen oxidoreductase (deaminating) | H2O + dioxygen + L-aspartate(1-) <=> NH4(+) + hydrogen peroxide + oxaloacetate | intracellular | 1.4.3.15, 1.4.3.16, 1.4.3.2 | B479_21170 | -
MNXR869_i: L-Aspartate ammonia-lyase | NH4(+) + fumarate(2-) <=> L-aspartate(1-) | intracellular | 3.5.1.38, 4.3.1.1 | B479_26425 or B479_09975 | -
MNXR783_i: L-Citrulline:L-aspartate ligase (AMP-forming) | H(+) + diphosphate(3-) + AMP + (N(omega)-L-arginino)succinate(1-) <=> L-citrulline zwitterion + ATP + L-aspartate(1-) | intracellular | 6.3.4.5 | B479_20885 | -
MNXR14595_i: L-alanine:oxaloacetate aminotransferase | pyruvate + L-aspartate(1-) <=> L-alanine zwitterion + oxaloacetate | intracellular | 2.6.1.12 | B479_07295 | -
MNXR32635_i: L-Alanine:2-oxoglutarate aminotransferase | pyruvate + L-glutamate <=> 2-oxoglutarate + L-alanine zwitterion | intracellular | 2.6.1.2 | B479_07295 | -
MNXR31609_i: L-Glutamate:NADP+ oxidoreductase (transaminating) | H(+) + 2-oxoglutarate + L-glutamine zwitterion + NADPH <=> NADP(+) + 2 L-glutamate | intracellular | 1.4.1.13 | B479_17140 or B479_24845 or B479_24850 or B479_03810 or B479_08015 or B479_06750 | -
MNXR31608_i: L-glutamate:NAD+ oxidoreductase (transaminating) | H(+) + NADH(2-) + 2-oxoglutarate + L-glutamine zwitterion <=> NAD(+) + 2 L-glutamate | intracellular | 1.4.1.14 | B479_17140 or B479_24845 or B479_24850 or B479_03810 or B479_08015 or B479_06750 | -
MNXR32818_i: L-glutamate:NAD+ oxidoreductase (deaminating) | H2O + NAD(+) + L-glutamate <=> H(+) + NADH(2-) + NH4(+) + 2-oxoglutarate | intracellular | 1.4.1.2, 1.4.1.3, 1.4.1.4 | B479_08015 or B479_03810 or B479_17140 or B479_24845 or B479_24850 | -
MNXR33333_i: L-Glutamate:NADP+ oxidoreductase (deaminating) | H2O + NADP(+) + L-glutamate <=> H(+) + NH4(+) + 2-oxoglutarate + NADPH | intracellular | 1.4.1.13, 1.4.1.2, 1.4.1.3, 1.4.1.4 | B479_03810 or B479_08015 or B479_17140 or B479_24845 or B479_24850 | -
MNXR30569_i: 4-aminobutanoate:2-oxoglutarate aminotransferase | 4-oxobutanoate + L-glutamate <=> 4-aminobutanoate + 2-oxoglutarate | intracellular | 2.6.1.19 | B479_13880 | -
MNXR22781_i: 4-aminobutyrate transaminase (pyruvate dependent) | 4-oxobutanoate + L-alanine zwitterion <=> 4-aminobutanoate + pyruvate | intracellular | 2.6.1.-, 2.6.1.96 | B479_13880 | -
MNXR574_i: L-Alanine:glyoxylate aminotransferase | pyruvate + glycine <=> L-alanine zwitterion + glyoxylate | intracellular | 2.6.1.44 | B479_07295 | -
MNXR621_i: L-Alanine:NAD+ oxidoreductase (deaminating) | H2O + L-alanine zwitterion + NAD(+) <=> H(+) + NADH(2-) + NH4(+) + pyruvate | intracellular | 1.4.1.1 | B479_07295 | -
MNXR32068_i: (S)-1-pyrroline-5-carboxylate:NAD+ oxidoreductase | 2 H2O + (S)-1-pyrroline-5-carboxylate + NAD(+) <=> H(+) + NADH(2-) + L-glutamate | intracellular | 1.5.1.-, 1.5.1.12 | B479_24180 | -
MNXR32767_i: L-Glutamate:ammonia ligase (ADP-forming) | H(+) + L-glutamine zwitterion + ADP + phosphate <=> NH4(+) + ATP + L-glutamate | intracellular | 6.3.1.2 | B479_11380 or B479_13545 or B479_15670 or B479_19335 or B479_24710 or B479_25445 or B479_25455 or B479_26230 or B479_09975 or B479_10655 | -
MNXR32746_i: L-Glutamine amidohydrolase | H2O + L-glutamine zwitterion <=> NH4(+) + L-glutamate | intracellular | 1.4.1.13, 1.4.7.1, 3.5.1.2, 3.5.1.38, 4.3.3.6, 6.3.5.4, 6.3.5.5 | B479_10655 or B479_09975 or B479_11380 or B479_13545 or B479_15670 or B479_19335 or B479_24710 or B479_25445 or B479_25455 or B479_26230 | -
MNXR32829_i: (S)-1-pyrroline-5-carboxylate:NADP+ oxidoreductase | 2 H2O + (S)-1-pyrroline-5-carboxylate + NADP(+) <=> H(+) + NADPH + L-glutamate | intracellular | 1.5.1.12 | B479_24180 | -
MNXR37162_i: L-glutamine:D-fructose-6-phosphate isomerase (deaminating) | L-glutamine zwitterion + beta-D-fructofuranose 6-phosphate(2-) <=> 2-ammonio-2-deoxy-D-glucopyranose 6-phosphate(1-) + L-glutamate | intracellular | 2.6.1.16 | B479_00145 | -
MNXR32641_i: L-Aspartate:2-oxoglutarate aminotransferase | oxaloacetate + L-glutamate <=> 2-oxoglutarate + L-aspartate(1-) | intracellular | 2.6.1.1 | B479_07295 | -
MNXR6370_i: Carbon-dioxide:ammonia ligase (ADP-forming,carbamate-phosphorylating) | 3 H(+) + carbamoyl phosphate(2-) + 2 ADP + phosphate <=> CO(2) + NH4(+) + H2O + 2 ATP | intracellular | 6.3.4.16 | B479_05275 | -
MNXR782_i: 2-(Nomega-L-arginino)succinate arginine-lyase (fumarate-forming) | L-argininium(1+) + fumarate(2-) <=> (N(omega)-L-arginino)succinate(1-) | intracellular | 4.3.2.1 | B479_01300 | -